SRR9205976.asm1 (Gibbons-Lab/2021_microbiome_course_data): Nucleotides
Organism: an organism or community that the file does not name
5 reactions and 2 genes.
The model file names no subsystems; reactions are grouped by the subsystem or pathway that their identifiers have in BiGG, VMH, KEGG or MetaCyc, so a group may be only a fragment of its pathway.

1. Adenylate kinase (d form)
   DAMP + DATP ⇌ 2 DADP  (cytosol)
   Genes: k141_25_351

2. 3'-Phospho-5'-adenylyl sulfate 3'-phosphohydrolase, EC 3.1.3.7
   H2O + 3'-Phosphoadenylyl sulfate → Adenosine 5'-phosphosulfate + Phosphate  (cytosol)
   Genes: k141_7_34

3. Adenylate kinase
   CMP + CTP ⇌ 2 CDP  (cytosol)
   Genes: k141_25_351

4. Adenylate kinase
   CTP + DCMP ⇌ CDP + DCDP  (cytosol)
   Genes: k141_25_351

5. Sulfate adenylyltransferase, EC 2.7.7.4
   ATP + H+ + Sulfate → Adenosine 5'-phosphosulfate + Diphosphate  (cytosol)

Genes: k141_25_351, k141_7_34